One subsystem of AGORA 1.03 Clostridium glycolicum ATCC 14880 = DSM 1288, a genome-scale metabolic model of Clostridium glycolicum ATCC 14880 = DSM 1288: 14 reactions and 8 genes.

reaction | equation | compartment | EC | gene rule | PMID
1,4-beta-D-Glucan glucohydrolase | cellobiose + H2O → 2 D-glucose | cytosol | 3.2.1.21, 3.2.1.74 | g.207085.CDS.2845 | -
beta-glucosidase (methyl-alpha-D-glucoside) | H2O + alpha-Methyl-D-glucoside ⇌ D-glucose + methanol | cytosol | - | g.207085.CDS.2845 | -
beta-glucosidase | H2O + beta-Methylglucoside ⇌ D-glucose + methanol | cytosol | - | g.207085.CDS.2845 | -
1,4-beta-D-Glucan glucohydrolase, reversible | cellobiose + H2O ⇌ 2 beta D-glucose | cytosol | - | g.207085.CDS.2845 | -
glycogen synthase (ADPGlc) | ADP alpha-D-glucoside(2-) → ADP + Glycogen + H+ | cytosol | 2.4.1.21 | g.207085.CDS.3769 | -
glycogen phosphorylase | Glycogen + phosphate → D-Glucose 1-phosphate | cytosol | - | g.207085.CDS.484 or g.207085.CDS.3589 | -
3 phospho D glyceroyl phosphate alpha D glucose 1 phosphate 6 phosphotransferase | 3-Phospho-D-glyceroyl phosphate + D-Glucose 1-phosphate ⇌ 3-Phospho-D-glycerate + Alpha-D-Glucose 1,6-bisphosphate | cytosol | - | g.207085.CDS.3196 | -
Glucose-1-phosphate cytidylyltransferase (EC 2.7.7.33) | CTP + D-Glucose 1-phosphate + H+ ⇌ CDPglucose + Diphosphate | cytosol | - | g.207085.CDS.2470 | -
maltose-6-phosphate hydrolase | H2O + Maltose 6-phosphate → D-Glucose 6-phosphate + D-glucose | cytosol | - | - | -
maltose trehalose isomerase | Trehalose ⇌ Maltose | cytosol | 5.4.99.16 | g.207085.CDS.2787 | -
Amylomaltase (maltotriose) | Maltose + maltotriose → D-glucose + Maltotetraose | cytosol | 2.4.1.25 | g.207085.CDS.457 | -
Amylomaltase (maltotetraose) | Maltose + Maltotetraose → D-glucose + maltopentaose | cytosol | 2.4.1.25 | g.207085.CDS.457 | -
Amylomaltase (maltopentaose) | Maltose + maltopentaose → D-glucose + Maltohexaose | cytosol | 2.4.1.25 | g.207085.CDS.457 | -
Amylomaltase (maltohexaose) | Maltose + Maltohexaose → D-glucose + maltoheptaose | cytosol | 2.4.1.25 | g.207085.CDS.457 | -

Genes: g.207085.CDS.457, g.207085.CDS.2845, g.207085.CDS.3196, g.207085.CDS.2470, g.207085.CDS.484, g.207085.CDS.3589, g.207085.CDS.3769, g.207085.CDS.2787

Subsystem: Starch and sucrose metabolism